Fatty acid oxidation in Streptococcus sanguinis SK72
Subsystem of AGORA2 Streptococcus sanguinis SK72, a genome-scale metabolic model of Streptococcus sanguinis SK72, version 2.01. It holds 3 reactions and 5 genes.

1. O-Acylcarnitine acylhydrolase (ACAH)
   H2O + O-Acylcarnitine <=> R total + L-Carnitine + H+  (cytosol)
   Genes: HMPREF9381_RS07815

2. Acetyl Coenzyme A Acp Transacylase (ACOATA), EC 2.3.1.38
   acyl carrier protein + Acetyl-CoA <=> Acetyl-ACP + CoA  (cytosol)
   Genes: HMPREF9381_RS02915 and HMPREF9381_RS02890

3. Palmitoyl-CoA:retinol O-acyltransferase (PCOAAT)
   O2 + Palmitoyl-CoA (n-C16:0CoA) + All-trans-Retinol => Retinyl Palmitate + CoA + H2O  (cytosol)
   Genes: WP_002904525.1 or HMPREF9381_RS06460

Genes: HMPREF9381_RS07815, HMPREF9381_RS02915, HMPREF9381_RS02890, WP_002904525.1, HMPREF9381_RS06460